# Aminoacyl-tRNA biosynthesis - Lacinutrix sp. WUR7
KEGG pathway lacw00970
Organism: Lacinutrix sp. WUR7 (Prokaryotes > Bacteria > Bacteroidota > Lacinutrix)
Derived from the reference map by orthology, which does not show that the pathway is active here.
Only part of this genome's gene assignments is listed here.
Class: Genetic Information Processing > Translation

Reactions
* L-Alanine => L-Alanyl-tRNA. ATP + L-Alanine + tRNA(Ala) <=> AMP + Diphosphate + L-Alanyl-tRNA (R03038, EC 6.1.1.7). Catalysed by alanyl-tRNA synthetase: alaS (FG167_09065).
* L-Asparagine => L-Asparaginyl-tRNA(Asn). ATP + L-Asparagine + tRNA(Asn) <=> AMP + Diphosphate + L-Asparaginyl-tRNA(Asn) (R03648, EC 6.1.1.22). Catalysed by asparaginyl-tRNA synthetase: asnS (FG167_07125).
* L-Cysteine => L-Cysteinyl-tRNA(Cys). ATP + L-Cysteine + tRNA(Cys) <=> AMP + Diphosphate + L-Cysteinyl-tRNA(Cys) (R03650, EC 6.1.1.16). Catalysed by cysteinyl-tRNA synthetase: FG167_01450.
* L-Lysine => L-Lysyl-tRNA. ATP + L-Lysine + tRNA(Lys) <=> AMP + Diphosphate + L-Lysyl-tRNA (R03658, EC 6.1.1.6). Catalysed by lysyl-tRNA synthetase, class II: lysS (FG167_09275).
* L-Methionine => L-Methionyl-tRNA. ATP + L-Methionine + tRNA(Met) <=> AMP + Diphosphate + L-Methionyl-tRNA (R03659, EC 6.1.1.10). Catalysed by methionyl-tRNA synthetase: metG (FG167_06640).
* L-Phenylalanine => L-Phenylalanyl-tRNA(Phe). ATP + L-Phenylalanine + tRNA(Phe) <=> AMP + Diphosphate + L-Phenylalanyl-tRNA(Phe) (R03660, EC 6.1.1.20). Catalysed by phenylalanyl-tRNA synthetase alpha chain: pheS (FG167_04765).
* L-Serine => L-Seryl-tRNA(Ser). ATP + L-Serine + tRNA(Ser) <=> AMP + Diphosphate + L-Seryl-tRNA(Ser) (R03662, EC 6.1.1.11). Catalysed by seryl-tRNA synthetase: serS (FG167_06830).
* L-Threonine => L-Threonyl-tRNA(Thr). ATP + L-Threonine + tRNA(Thr) <=> AMP + Diphosphate + L-Threonyl-tRNA(Thr) (R03663, EC 6.1.1.3). Catalysed by threonyl-tRNA synthetase: thrS (FG167_00165).
* L-Tryptophan => L-Tryptophanyl-tRNA(Trp). ATP + L-Tryptophan + tRNA(Trp) <=> AMP + Diphosphate + L-Tryptophanyl-tRNA(Trp) (R03664, EC 6.1.1.2). Catalysed by tryptophanyl-tRNA synthetase: trpS (FG167_05805).
* L-Aspartate => L-Aspartyl-tRNA(Asp). tRNA(Asp) + L-Aspartate + ATP <=> L-Aspartyl-tRNA(Asp) + Diphosphate + AMP (R05577, EC 6.1.1.12). Catalysed by aspartyl-tRNA synthetase: aspS (FG167_07000).
* L-Serine => L-Seryl-tRNA(Sec). ATP + L-Serine + tRNA(Sec) <=> AMP + Diphosphate + L-Seryl-tRNA(Sec) (R08218, EC 6.1.1.11). Catalysed by seryl-tRNA synthetase: serS.

Other genes on the map
* FG167_07805: tRNA-Gly [K14225]
